Cardiolipin Biosynthesis CL(18:0/18:1(11Z)/18:1(11Z)/18:3(6Z,9Z,12Z)) (SMP0084523, PW085541)

Organism: Caenorhabditis elegans
Category: Metabolite Pathway / Metabolic

Summary
Cardiolipin (CL) is an important component of the inner mitochondrial membrane where it constitutes about 20% of the total lipid composition. It is essential for the optimal function of numerous enzymes that are involved in mitochondrial energy metabolism (Wikipedia). Cardiolipin biosynthesis occurs mainly in the mitochondria, but there also exists an alternative synthesis route for CDP-diacylglycerol that takes place in the endoplasmic reticulum. This second route may supplement this pathway. All membrane-localized enzymes are coloured dark green in the image. First, dihydroxyacetone phosphate (or glycerone phosphate) from glycolysis is used by the cytosolic enzyme glycerol-3-phosphate dehydrogenase [NAD(+)] to synthesize sn-glycerol 3-phosphate. Second, the mitochondrial outer membrane enzyme glycerol-3-phosphate acyltransferase esterifies an acyl-group to the sn-1 position of sn-glycerol 3-phosphate to form 1-acyl-sn-glycerol 3-phosphate (lysophosphatidic acid or LPA). Third, the enzyme 1-acyl-sn-glycerol-3-phosphate acyltransferase converts LPA into phosphatidic acid (PA or 1,2-diacyl-sn-glycerol 3-phosphate) by esterifying an acyl-group to the sn-2 position of the glycerol backbone. PA is then transferred to the inner mitochondrial membrane to continue cardiolipin synthesis. Fourth, magnesium-dependent phosphatidate cytidylyltransferase catalyzes the conversion of PA into CDP-diacylglycerol. Fifth, CDP-diacylglycerol--glycerol-3-phosphate 3-phosphatidyltransferase synthesizes phosphatidylglycerophosphate (PGP). Sixth, phosphatidylglycerophosphatase and protein-tyrosine phosphatase dephosphorylates PGP to form phosphatidylglycerol (PG). Last, cardiolipin synthase catalyzes the synthesis of cardiolipin by transferring a phosphatidyl group from a second CDP-diacylglycerol to PG.

Steps
1. NADH + Dihydroxyacetone phosphate + Hydrogen Ion => NAD + Glycerol 3-phosphate; catalysed by Glycerol-3-phosphate dehydrogenase [NAD(+)], cytoplasmic (gpdh-2)
2. Stearoyl-CoA + Glycerol 3-phosphate => Coenzyme A + LPA(18:0/0:0); catalysed by Probable glycerol-3-phosphate acyltransferase, mitochondrial (acl-6)
3. LPA(18:0/0:0) + cis-Vaccenoyl-CoA => Coenzyme A + PA(18:0/18:1(11Z)); catalysed by Putative 1-acyl-sn-glycerol-3-phosphate acyltransferase acl-1 (acl-1)
4. Transport: PA(18:0/18:1(11Z)) [Mitochondrial Outer Membrane] => PA(18:0/18:1(11Z)) [Mitochondrial Inner Membrane]
5. Cytidine triphosphate + PA(18:0/18:1(11Z)) => CDP-DG(18:0/18:1(11Z)) + Pyrophosphate; catalysed by Phosphatidate cytidylyltransferase (cdgs-1); EC 2.7.7.41
6. CDP-DG(18:0/18:1(11Z)) + Glycerol 3-phosphate => Cytidine monophosphate + PGP(18:0/18:1(11Z)); catalysed by CDP-diacylglycerol--glycerol-3-phosphate 3-phosphatidyltransferase (pgs-1); EC 2.7.8.5
7. Water + PGP(18:0/18:1(11Z)) => PG(18:0/18:1(11Z)) + Phosphate; catalysed by Uncharacterized protein (F13D11.3)
8. PG(18:0/18:1(11Z)) + CDP-DG(18:1(11Z)/18:3(6Z,9Z,12Z)) => Cytidine monophosphate + CL(18:0/18:1(11Z)/18:1(11Z)/18:3(6Z,9Z,12Z)); catalysed by Probable cardiolipin synthase (CMP-forming) (crls-1)

Linked pathways
Glycolysis via Dihydroxyacetone phosphate

Proteins
Probable glycerol-3-phosphate dehydrogenase 2 (gpdh-2, P34517); Probable cardiolipin synthase (CMP-forming) (crls-1, O01916); Uncharacterized protein (F13D11.3, Q19388); CDP-diacylglycerol--glycerol-3-phosphate 3-phosphatidyltransferase (pgs-1, Q9BL79); Phosphatidate cytidylyltransferase (cdgs-1, P53439); Putative 1-acyl-sn-glycerol-3-phosphate acyltransferase acl-1 (acl-1, Q93841); Probable glycerol-3-phosphate acyltransferase, mitochondrial (acl-6, Q22949)

Metabolites
CDP-DG(18:0/18:1(11Z)); CDP-DG(18:1(11Z)/18:3(6Z,9Z,12Z)); CL(18:0/18:1(11Z)/18:1(11Z)/18:3(6Z,9Z,12Z)); Coenzyme A; Cytidine monophosphate; Cytidine triphosphate; Dihydroxyacetone phosphate; Glycerol 3-phosphate; Hydrogen Ion; LPA(18:0/0:0); NAD; NADH; PA(18:0/18:1(11Z)); PG(18:0/18:1(11Z)); PGP(18:0/18:1(11Z)); Phosphate; Pyrophosphate; Stearoyl-CoA; Water; cis-Vaccenoyl-CoA

References
PMID 22409430, PMID 28978773, PMID 26121959, PMID 7906398, PMID 9851916, PMID 24449268